One subsystem of scoGEM, a genome-scale metabolic model of Streptomyces coelicolor A3(2): 1 reaction and 1 gene.
The model file names no subsystems; reactions are grouped by the subsystem or pathway that their identifiers have in BiGG, VMH, KEGG or MetaCyc, so a group may be only a fragment of its pathway.

1. methyl parathion hydrolase, EC 3.1.8.1
   H2O + methylparathion -> 4-nitrophenol + dimethylthiophosphate + 2 H+  (cytoplasm)
   Genes: SCO0130
   MetaNetX MNXR122461

Subsystem: methyl parathion degradation